Alternate Carbon Metabolism in an organism or community that the file does not name
Subsystem of ModelinRefCondition_indole_c (bgoli/cbmpy-dev), a genome-scale metabolic model of an organism or community that the file does not name. It holds 19 reactions.
The model file names no subsystems; reactions are grouped by the subsystem or pathway that their identifiers have in BiGG, VMH, KEGG or MetaCyc, so a group may be only a fragment of its pathway.

1. UDPglucose--hexose-1-phosphate uridylyltransferase, EC 2.7.7.12
   alpha-D-Galactose 1-phosphate + UDPglucose <=> UDPgalactose + D-Glucose 1-phosphate  (cytosol)

2. phosphoglucomutase, EC 5.4.2.2, 5.4.2.5, 5.4.2.8
   D-Glucose 1-phosphate <=> D-Glucose 6-phosphate  (cytosol)

3. UDPglucose 4-epimerase, EC 5.1.3.2
   UDPglucose <=> UDPgalactose  (cytosol)

4. lacaldehyde reductase (S-propane-1,2-diol forming), EC 1.1.1.77
   H+ + NADH + L-Lactaldehyde <=> NAD+ + (S)-Propane-1,2-diol  (cytosol)

5. D-fructokinase // D-fructose(D-mannose)kinase // fructokinase // fructokinase (phosphorylating), EC 2.7.1.1, 2.7.1.4
   ATP + D-Fructose => ADP + H+ + D-Fructose 6-phosphate  (cytosol)

6. mannose-6-phosphate isomerase, EC 5.3.1.8
   D-Mannose 6-phosphate <=> D-Fructose 6-phosphate  (cytosol)

7. phosphopentomutase, EC 5.4.2, 5.4.2.2, 5.4.2.7
   alpha-D-Ribose 1-phosphate <=> alpha-D-Ribose 5-phosphate  (cytosol)

8. Phosphoglycolate phosphatase, EC 3.1.3.18
   H2O + 2-Phosphoglycolate => Phosphate + Glycolate  (cytosol)

9. phosphomannomutase, EC 5.4.2.8
   D-Mannose 1-phosphate <=> D-Mannose 6-phosphate  (cytosol)

10. Deoxyribokinase, EC 2.7.1.15
   ATP + Deoxyribose => ADP + H+ + 2-Deoxy-D-ribose 5-phosphate  (cytosol)

11. deoxyribose-phosphate aldolase, EC 4.1.2.4
   2-Deoxy-D-ribose 5-phosphate => Acetaldehyde + Glyceraldehyde 3-phosphate  (cytosol)

12. alcohol dehydrogenase (glycerol), EC 1.1.1.21, 1.1.1.72
   H+ + NADH + D-Glyceraldehyde <=> NAD+ + Glycerol  (cytosol)

13. Glycerol dehydrogenase, EC 1.1.1.6
   NAD+ + Glycerol => H+ + NADH + Dihydroxyacetone  (cytosol)

14. glycerol kinase, EC 2.7.1.30
   ATP + Glycerol => ADP + H+ + Glycerol 3-phosphate  (cytosol)

15. glycerol-3-phosphate dehydrogenase (NAD), EC 1.1.1.94
   NAD+ + Glycerol 3-phosphate <=> H+ + NADH + Dihydroxyacetone phosphate  (cytosol)

16. Phosphofructokinase (2), EC 2.7.1.11, 2.7.1.144, 2.7.1.56
   ATP + D-Tagatose 6-phosphate => ADP + H+ + D-Tagatose 1,6-biphosphate  (cytosol)

17. Cytidine hydrolase, EC 3.2.2.3, 3.2.2.8
   H2O + Cytidine => Cytosine + D-Ribose  (cytosol)

18. ribokinase, EC 2.7.1.15
   ATP + D-Ribose => ADP + H+ + alpha-D-Ribose 5-phosphate  (cytosol)

19. tartronate semialdehyde reductase, EC 1.1.1, 1.1.1.60
   H+ + NADH + 2-Hydroxy-3-oxopropanoate <=> NAD+ + (R)-Glycerate  (cytosol)